6. Metabolism of other amino acids in an organism or community that the file does not name (part 3 of 11)
Subsystem of Model Exported from COBRA Toolbox (lzh0321/dMORP-different-pH), a genome-scale metabolic model of an organism or community that the file does not name. It holds 1529 reactions and 554 genes.

273. (3R)-3-Hydroxydodecanoyl-[acyl-carrier-protein]:NADP+ oxidoreductase (reversible)
   3-Oxododecanoyl-ACP [cytoplasm] + H+ [cytoplasm] + NADPH [cytoplasm] + 0.0218491 prot-A0A8B4BW44 [unknownCompartment3] => (R)-3-Hydroxydodecanoyl-ACP [cytoplasm] + NADP [cytoplasm]
   Genes: SAMN02745208_02251

274. (3R)-3-Hydroxydodecanoyl-[acyl-carrier-protein]:NADP+ oxidoreductase
   (R)-3-Hydroxydodecanoyl-ACP [cytoplasm] + NADP [cytoplasm] + 0.0218491 prot-A0A8B4BW44 [unknownCompartment3] => 3-Oxododecanoyl-ACP [cytoplasm] + H+ [cytoplasm] + NADPH [cytoplasm]
   Genes: SAMN02745208_02251

275. (3R)-3-Hydroxydodecanoyl-[acyl-carrier-protein]:NADP+ oxidoreductase (reversible)
   3-Oxododecanoyl-ACP [cytoplasm] + H+ [cytoplasm] + NADPH [cytoplasm] + 0.0221634 prot-A0A8B4C137 [unknownCompartment3] => (R)-3-Hydroxydodecanoyl-ACP [cytoplasm] + NADP [cytoplasm]
   Genes: SAMN02745208_02970

276. (3R)-3-Hydroxydodecanoyl-[acyl-carrier-protein]:NADP+ oxidoreductase
   (R)-3-Hydroxydodecanoyl-ACP [cytoplasm] + NADP [cytoplasm] + 0.0221634 prot-A0A8B4C137 [unknownCompartment3] => 3-Oxododecanoyl-ACP [cytoplasm] + H+ [cytoplasm] + NADPH [cytoplasm]
   Genes: SAMN02745208_02970

277. (3R)-3-Hydroxydodecanoyl-[acyl-carrier-protein]:NADP+ oxidoreductase (reversible)
   3-Oxododecanoyl-ACP [cytoplasm] + H+ [cytoplasm] + NADPH [cytoplasm] + 0.0226622 prot-A0A8B4BTS2 [unknownCompartment3] => (R)-3-Hydroxydodecanoyl-ACP [cytoplasm] + NADP [cytoplasm]
   Genes: SAMN02745208_00448

278. (3R)-3-Hydroxydodecanoyl-[acyl-carrier-protein]:NADP+ oxidoreductase
   (R)-3-Hydroxydodecanoyl-ACP [cytoplasm] + NADP [cytoplasm] + 0.0226622 prot-A0A8B4BTS2 [unknownCompartment3] => 3-Oxododecanoyl-ACP [cytoplasm] + H+ [cytoplasm] + NADPH [cytoplasm]
   Genes: SAMN02745208_00448

279. (3R)-3-Hydroxybutanoyl-[acyl-carrier-protein] hydro-lyase
   (R)-3-Hydroxydodecanoyl-ACP [cytoplasm] + 0.0897635 prot-A0A8B4BUY0 [unknownCompartment3] => H2O [cytoplasm] + trans-Dodec-2-enoyl-ACP [cytoplasm]
   Genes: SAMN02745208_02022

280. dodecanoyl-[acp]:NAD+ trans-2-oxidoreductase (reversible)
   H+ [cytoplasm] + NADH [cytoplasm] + trans-Dodec-2-enoyl-ACP [cytoplasm] + 0.0604924 prot-A0A8B4BSM3 [unknownCompartment3] => Dodecanoyl-ACP [cytoplasm] + NAD [cytoplasm]
   Genes: SAMN02745208_00847

281. dodecanoyl-[acp]:NAD+ trans-2-oxidoreductase
   Dodecanoyl-ACP [cytoplasm] + NAD [cytoplasm] + 0.0604924 prot-A0A8B4BSM3 [unknownCompartment3] => H+ [cytoplasm] + NADH [cytoplasm] + trans-Dodec-2-enoyl-ACP [cytoplasm]
   Genes: SAMN02745208_00847

282. dodecanoyl-[acyl-carrier-protein]:malonyl-[acyl-carrier-protein] C-acyltransferase (decarboxylating)
   Dodecanoyl-ACP [cytoplasm] + Malonyl-ACP [cytoplasm] + 41.7529 prot-A0A8B4BZY5 [unknownCompartment3] => 3-Oxotetradecanoyl-ACP [cytoplasm] + ACP [cytoplasm] + CO2 [cytoplasm]
   Genes: SAMN02745208_03068

283. (3R)-3-Hydroxytetradecanoyl-[acyl-carrier-protein]:NADP+ oxidoreductase (reversible)
   3-Oxotetradecanoyl-ACP [cytoplasm] + H+ [cytoplasm] + NADPH [cytoplasm] + 0.0210924 prot-A0A8B4BUJ7 [unknownCompartment3] => (3R)-3-Hydroxytetradecanoyl-ACP [cytoplasm] + NADP [cytoplasm]
   Genes: SAMN02745208_01890

284. (3R)-3-Hydroxytetradecanoyl-[acyl-carrier-protein]:NADP+ oxidoreductase
   (3R)-3-Hydroxytetradecanoyl-ACP [cytoplasm] + NADP [cytoplasm] + 0.0210924 prot-A0A8B4BUJ7 [unknownCompartment3] => 3-Oxotetradecanoyl-ACP [cytoplasm] + H+ [cytoplasm] + NADPH [cytoplasm]
   Genes: SAMN02745208_01890

285. (3R)-3-Hydroxytetradecanoyl-[acyl-carrier-protein]:NADP+ oxidoreductase (reversible)
   3-Oxotetradecanoyl-ACP [cytoplasm] + H+ [cytoplasm] + NADPH [cytoplasm] + 0.0206927 prot-A0A8B4BQ30 [unknownCompartment3] => (3R)-3-Hydroxytetradecanoyl-ACP [cytoplasm] + NADP [cytoplasm]
   Genes: SAMN02745208_00064

286. (3R)-3-Hydroxytetradecanoyl-[acyl-carrier-protein]:NADP+ oxidoreductase
   (3R)-3-Hydroxytetradecanoyl-ACP [cytoplasm] + NADP [cytoplasm] + 0.0206927 prot-A0A8B4BQ30 [unknownCompartment3] => 3-Oxotetradecanoyl-ACP [cytoplasm] + H+ [cytoplasm] + NADPH [cytoplasm]
   Genes: SAMN02745208_00064

287. (3R)-3-Hydroxytetradecanoyl-[acyl-carrier-protein]:NADP+ oxidoreductase (reversible)
   3-Oxotetradecanoyl-ACP [cytoplasm] + H+ [cytoplasm] + NADPH [cytoplasm] + 0.0218491 prot-A0A8B4BW44 [unknownCompartment3] => (3R)-3-Hydroxytetradecanoyl-ACP [cytoplasm] + NADP [cytoplasm]
   Genes: SAMN02745208_02251

288. (3R)-3-Hydroxytetradecanoyl-[acyl-carrier-protein]:NADP+ oxidoreductase
   (3R)-3-Hydroxytetradecanoyl-ACP [cytoplasm] + NADP [cytoplasm] + 0.0218491 prot-A0A8B4BW44 [unknownCompartment3] => 3-Oxotetradecanoyl-ACP [cytoplasm] + H+ [cytoplasm] + NADPH [cytoplasm]
   Genes: SAMN02745208_02251

289. (3R)-3-Hydroxytetradecanoyl-[acyl-carrier-protein]:NADP+ oxidoreductase (reversible)
   3-Oxotetradecanoyl-ACP [cytoplasm] + H+ [cytoplasm] + NADPH [cytoplasm] + 0.0221634 prot-A0A8B4C137 [unknownCompartment3] => (3R)-3-Hydroxytetradecanoyl-ACP [cytoplasm] + NADP [cytoplasm]
   Genes: SAMN02745208_02970

290. (3R)-3-Hydroxytetradecanoyl-[acyl-carrier-protein]:NADP+ oxidoreductase
   (3R)-3-Hydroxytetradecanoyl-ACP [cytoplasm] + NADP [cytoplasm] + 0.0221634 prot-A0A8B4C137 [unknownCompartment3] => 3-Oxotetradecanoyl-ACP [cytoplasm] + H+ [cytoplasm] + NADPH [cytoplasm]
   Genes: SAMN02745208_02970

291. (3R)-3-Hydroxytetradecanoyl-[acyl-carrier-protein]:NADP+ oxidoreductase (reversible)
   3-Oxotetradecanoyl-ACP [cytoplasm] + H+ [cytoplasm] + NADPH [cytoplasm] + 0.0226622 prot-A0A8B4BTS2 [unknownCompartment3] => (3R)-3-Hydroxytetradecanoyl-ACP [cytoplasm] + NADP [cytoplasm]
   Genes: SAMN02745208_00448

292. (3R)-3-Hydroxytetradecanoyl-[acyl-carrier-protein]:NADP+ oxidoreductase
   (3R)-3-Hydroxytetradecanoyl-ACP [cytoplasm] + NADP [cytoplasm] + 0.0226622 prot-A0A8B4BTS2 [unknownCompartment3] => 3-Oxotetradecanoyl-ACP [cytoplasm] + H+ [cytoplasm] + NADPH [cytoplasm]
   Genes: SAMN02745208_00448

293. (3R)-3-Hydroxypalmitoyl-[acyl-carrier-protein] hydro-lyase
   (3R)-3-Hydroxytetradecanoyl-ACP [cytoplasm] + 0.0897635 prot-A0A8B4BUY0 [unknownCompartment3] => H2O [cytoplasm] + trans-Tetradec-2-enoyl-ACP [cytoplasm]
   Genes: SAMN02745208_02022

294. tetradecanoyl-[acp]:NAD+ trans-2-oxidoreductase (reversible)
   H+ [cytoplasm] + NADH [cytoplasm] + trans-Tetradec-2-enoyl-ACP [cytoplasm] + 0.0604924 prot-A0A8B4BSM3 [unknownCompartment3] => NAD [cytoplasm] + Tetradecanoyl-ACP [cytoplasm]
   Genes: SAMN02745208_00847

295. tetradecanoyl-[acp]:NAD+ trans-2-oxidoreductase
   NAD [cytoplasm] + Tetradecanoyl-ACP [cytoplasm] + 0.0604924 prot-A0A8B4BSM3 [unknownCompartment3] => H+ [cytoplasm] + NADH [cytoplasm] + trans-Tetradec-2-enoyl-ACP [cytoplasm]
   Genes: SAMN02745208_00847

296. Tetradecanoyl-[acyl-carrier protein]:malonyl-[acyl-carrier-protein] C-acyltransferase (decarboxylating)
   Malonyl-ACP [cytoplasm] + Tetradecanoyl-ACP [cytoplasm] + 417.529 prot-A0A8B4BZY5 [unknownCompartment3] => 3-Oxohexadecanoyl-ACP [cytoplasm] + ACP [cytoplasm] + CO2 [cytoplasm]
   Genes: SAMN02745208_03068

297. (3R)-3-Hydroxypalmitoyl-[acyl-carrier-protein]:NADP+ oxidoreductase (reversible)
   3-Oxohexadecanoyl-ACP [cytoplasm] + H+ [cytoplasm] + NADPH [cytoplasm] + 0.0210924 prot-A0A8B4BUJ7 [unknownCompartment3] => (3R)-3-Hydroxypalmitoyl-ACP [cytoplasm] + NADP [cytoplasm]
   Genes: SAMN02745208_01890

298. (3R)-3-Hydroxypalmitoyl-[acyl-carrier-protein]:NADP+ oxidoreductase
   (3R)-3-Hydroxypalmitoyl-ACP [cytoplasm] + NADP [cytoplasm] + 0.0210924 prot-A0A8B4BUJ7 [unknownCompartment3] => 3-Oxohexadecanoyl-ACP [cytoplasm] + H+ [cytoplasm] + NADPH [cytoplasm]
   Genes: SAMN02745208_01890

299. (3R)-3-Hydroxypalmitoyl-[acyl-carrier-protein]:NADP+ oxidoreductase (reversible)
   3-Oxohexadecanoyl-ACP [cytoplasm] + H+ [cytoplasm] + NADPH [cytoplasm] + 0.0206927 prot-A0A8B4BQ30 [unknownCompartment3] => (3R)-3-Hydroxypalmitoyl-ACP [cytoplasm] + NADP [cytoplasm]
   Genes: SAMN02745208_00064

300. (3R)-3-Hydroxypalmitoyl-[acyl-carrier-protein]:NADP+ oxidoreductase
   (3R)-3-Hydroxypalmitoyl-ACP [cytoplasm] + NADP [cytoplasm] + 0.0206927 prot-A0A8B4BQ30 [unknownCompartment3] => 3-Oxohexadecanoyl-ACP [cytoplasm] + H+ [cytoplasm] + NADPH [cytoplasm]
   Genes: SAMN02745208_00064

301. (3R)-3-Hydroxypalmitoyl-[acyl-carrier-protein]:NADP+ oxidoreductase (reversible)
   3-Oxohexadecanoyl-ACP [cytoplasm] + H+ [cytoplasm] + NADPH [cytoplasm] + 0.0218491 prot-A0A8B4BW44 [unknownCompartment3] => (3R)-3-Hydroxypalmitoyl-ACP [cytoplasm] + NADP [cytoplasm]
   Genes: SAMN02745208_02251

302. (3R)-3-Hydroxypalmitoyl-[acyl-carrier-protein]:NADP+ oxidoreductase
   (3R)-3-Hydroxypalmitoyl-ACP [cytoplasm] + NADP [cytoplasm] + 0.0218491 prot-A0A8B4BW44 [unknownCompartment3] => 3-Oxohexadecanoyl-ACP [cytoplasm] + H+ [cytoplasm] + NADPH [cytoplasm]
   Genes: SAMN02745208_02251

303. (3R)-3-Hydroxypalmitoyl-[acyl-carrier-protein]:NADP+ oxidoreductase (reversible)
   3-Oxohexadecanoyl-ACP [cytoplasm] + H+ [cytoplasm] + NADPH [cytoplasm] + 0.0221634 prot-A0A8B4C137 [unknownCompartment3] => (3R)-3-Hydroxypalmitoyl-ACP [cytoplasm] + NADP [cytoplasm]
   Genes: SAMN02745208_02970

304. (3R)-3-Hydroxypalmitoyl-[acyl-carrier-protein]:NADP+ oxidoreductase
   (3R)-3-Hydroxypalmitoyl-ACP [cytoplasm] + NADP [cytoplasm] + 0.0221634 prot-A0A8B4C137 [unknownCompartment3] => 3-Oxohexadecanoyl-ACP [cytoplasm] + H+ [cytoplasm] + NADPH [cytoplasm]
   Genes: SAMN02745208_02970

305. (3R)-3-Hydroxypalmitoyl-[acyl-carrier-protein]:NADP+ oxidoreductase (reversible)
   3-Oxohexadecanoyl-ACP [cytoplasm] + H+ [cytoplasm] + NADPH [cytoplasm] + 0.0226622 prot-A0A8B4BTS2 [unknownCompartment3] => (3R)-3-Hydroxypalmitoyl-ACP [cytoplasm] + NADP [cytoplasm]
   Genes: SAMN02745208_00448

306. (3R)-3-Hydroxypalmitoyl-[acyl-carrier-protein]:NADP+ oxidoreductase
   (3R)-3-Hydroxypalmitoyl-ACP [cytoplasm] + NADP [cytoplasm] + 0.0226622 prot-A0A8B4BTS2 [unknownCompartment3] => 3-Oxohexadecanoyl-ACP [cytoplasm] + H+ [cytoplasm] + NADPH [cytoplasm]
   Genes: SAMN02745208_00448

307. (3R)-3-hydroxypalmitoyl-[acyl-carrier-protein] hydro-lyase
   (3R)-3-Hydroxypalmitoyl-ACP [cytoplasm] + 0.0897635 prot-A0A8B4BUY0 [unknownCompartment3] => H2O [cytoplasm] + trans-Hexadec-2-enoyl-ACP [cytoplasm]
   Genes: SAMN02745208_02022

308. hexadecanoyl-[acp]:NAD+ trans-2-oxidoreductase (reversible)
   H+ [cytoplasm] + NADH [cytoplasm] + trans-Hexadec-2-enoyl-ACP [cytoplasm] + 0.0604924 prot-A0A8B4BSM3 [unknownCompartment3] => Hexadecanoyl-ACP [cytoplasm] + NAD [cytoplasm]
   Genes: SAMN02745208_00847

309. hexadecanoyl-[acp]:NAD+ trans-2-oxidoreductase
   Hexadecanoyl-ACP [cytoplasm] + NAD [cytoplasm] + 0.0604924 prot-A0A8B4BSM3 [unknownCompartment3] => H+ [cytoplasm] + NADH [cytoplasm] + trans-Hexadec-2-enoyl-ACP [cytoplasm]
   Genes: SAMN02745208_00847

310. R0177
   Hexadecanoyl-ACP [cytoplasm] + Malonyl-ACP [cytoplasm] + 417.529 prot-A0A8B4BZY5 [unknownCompartment3] => 3-Oxostearoyl-ACP [cytoplasm] + ACP [cytoplasm] + CO2 [cytoplasm]
   Genes: SAMN02745208_03068

311. R0178
   3-Oxostearoyl-ACP [cytoplasm] + H+ [cytoplasm] + NADPH [cytoplasm] + 0.0210924 prot-A0A8B4BUJ7 [unknownCompartment3] => (R)-3-Hydroxyoctadecanoyl-ACP [cytoplasm] + NADP [cytoplasm]
   Genes: SAMN02745208_01890

312. R0178 (reversible)
   (R)-3-Hydroxyoctadecanoyl-ACP [cytoplasm] + NADP [cytoplasm] + 0.0210924 prot-A0A8B4BUJ7 [unknownCompartment3] => 3-Oxostearoyl-ACP [cytoplasm] + H+ [cytoplasm] + NADPH [cytoplasm]
   Genes: SAMN02745208_01890

313. R0178
   3-Oxostearoyl-ACP [cytoplasm] + H+ [cytoplasm] + NADPH [cytoplasm] + 0.0206927 prot-A0A8B4BQ30 [unknownCompartment3] => (R)-3-Hydroxyoctadecanoyl-ACP [cytoplasm] + NADP [cytoplasm]
   Genes: SAMN02745208_00064

314. R0178 (reversible)
   (R)-3-Hydroxyoctadecanoyl-ACP [cytoplasm] + NADP [cytoplasm] + 0.0206927 prot-A0A8B4BQ30 [unknownCompartment3] => 3-Oxostearoyl-ACP [cytoplasm] + H+ [cytoplasm] + NADPH [cytoplasm]
   Genes: SAMN02745208_00064

315. R0178
   3-Oxostearoyl-ACP [cytoplasm] + H+ [cytoplasm] + NADPH [cytoplasm] + 0.0218491 prot-A0A8B4BW44 [unknownCompartment3] => (R)-3-Hydroxyoctadecanoyl-ACP [cytoplasm] + NADP [cytoplasm]
   Genes: SAMN02745208_02251

316. R0178 (reversible)
   (R)-3-Hydroxyoctadecanoyl-ACP [cytoplasm] + NADP [cytoplasm] + 0.0218491 prot-A0A8B4BW44 [unknownCompartment3] => 3-Oxostearoyl-ACP [cytoplasm] + H+ [cytoplasm] + NADPH [cytoplasm]
   Genes: SAMN02745208_02251

317. R0178
   3-Oxostearoyl-ACP [cytoplasm] + H+ [cytoplasm] + NADPH [cytoplasm] + 0.0221634 prot-A0A8B4C137 [unknownCompartment3] => (R)-3-Hydroxyoctadecanoyl-ACP [cytoplasm] + NADP [cytoplasm]
   Genes: SAMN02745208_02970

318. R0178 (reversible)
   (R)-3-Hydroxyoctadecanoyl-ACP [cytoplasm] + NADP [cytoplasm] + 0.0221634 prot-A0A8B4C137 [unknownCompartment3] => 3-Oxostearoyl-ACP [cytoplasm] + H+ [cytoplasm] + NADPH [cytoplasm]
   Genes: SAMN02745208_02970

319. R0178
   3-Oxostearoyl-ACP [cytoplasm] + H+ [cytoplasm] + NADPH [cytoplasm] + 0.0226622 prot-A0A8B4BTS2 [unknownCompartment3] => (R)-3-Hydroxyoctadecanoyl-ACP [cytoplasm] + NADP [cytoplasm]
   Genes: SAMN02745208_00448

320. R0178 (reversible)
   (R)-3-Hydroxyoctadecanoyl-ACP [cytoplasm] + NADP [cytoplasm] + 0.0226622 prot-A0A8B4BTS2 [unknownCompartment3] => 3-Oxostearoyl-ACP [cytoplasm] + H+ [cytoplasm] + NADPH [cytoplasm]
   Genes: SAMN02745208_00448

321. R0179
   (R)-3-Hydroxyoctadecanoyl-ACP [cytoplasm] + 0.0897635 prot-A0A8B4BUY0 [unknownCompartment3] => (2E)-Octadecenoyl-ACP [cytoplasm] + H2O [cytoplasm]
   Genes: SAMN02745208_02022

322. octadecanoyl-[acp]:NAD+ trans-2-oxidoreductase
   (2E)-Octadecenoyl-ACP [cytoplasm] + H+ [cytoplasm] + NADH [cytoplasm] + 0.0604924 prot-A0A8B4BSM3 [unknownCompartment3] => NAD [cytoplasm] + Octadecanoyl-ACP [cytoplasm]
   Genes: SAMN02745208_00847

323. octadecanoyl-[acp]:NAD+ trans-2-oxidoreductase (reversible)
   NAD [cytoplasm] + Octadecanoyl-ACP [cytoplasm] + 0.0604924 prot-A0A8B4BSM3 [unknownCompartment3] => (2E)-Octadecenoyl-ACP [cytoplasm] + H+ [cytoplasm] + NADH [cytoplasm]
   Genes: SAMN02745208_00847

324. acyl-ACP:sn-glycerol-3-phosphate 1-O-acyltransferase
   0.57 (2E)-Octadecenoyl-ACP [cytoplasm] + Glycerol-3-phosphate [cytoplasm] + 0.321 Hexadecanoyl-ACP [cytoplasm] + 0.0116 Octadecanoyl-ACP [cytoplasm] + 0.0974 Tetradecanoyl-ACP [cytoplasm] + 66.8815 prot-A0A8B4BQF3 [unknownCompartment3] => 1-Acyl-sn-glycerol-3-phosphate [cytoplasm] + ACP [cytoplasm]
   Genes: SAMN02745208_00267

325. 2,3-Dehydroacyl-CoA:1-acyl-sn-glycerol-3-phosphate 2-O-acyltransferase
   1-Acyl-sn-glycerol-3-phosphate [cytoplasm] + 2-3-Dehydroacyl-CoA [cytoplasm] + 0.127354 prot-A0A8B4BQF3 [unknownCompartment3] => CoA [cytoplasm] + Phosphatidate [cytoplasm]
   Genes: SAMN02745208_00267

326. acyl-ACP:1-acyl-sn-glycerol-3-phosphate 2-O-acyltransferase
   1.14 (2E)-Octadecenoyl-ACP [cytoplasm] + 1-Acyl-sn-glycerol-3-phosphate [cytoplasm] + 0.642 Hexadecanoyl-ACP [cytoplasm] + 0.0232 Octadecanoyl-ACP [cytoplasm] + 0.1948 Tetradecanoyl-ACP [cytoplasm] + 0.127354 prot-A0A8B4BQF3 [unknownCompartment3] => 2 ACP [cytoplasm] + Phosphatidate [cytoplasm]
   Genes: SAMN02745208_00267

327. hexanoyl-[acyl-carrier protein]:malonyl-[acyl-carrier-protein] C-acyltransferase (decarboxylating) (reversible)
   3-Oxooctanoyl-ACP [cytoplasm] + ACP [cytoplasm] + CO2 [cytoplasm] + 0.0221184 prot-A0A8B4BXH0 [unknownCompartment3] => Hexanoyl-ACP [cytoplasm] + Malonyl-ACP [cytoplasm]
   Genes: SAMN02745208_02726

328. hexanoyl-[acyl-carrier protein]:malonyl-[acyl-carrier-protein] C-acyltransferase (decarboxylating)
   Hexanoyl-ACP [cytoplasm] + Malonyl-ACP [cytoplasm] + 420.249 prot-A0A8B4BXH0 [unknownCompartment3] => 3-Oxooctanoyl-ACP [cytoplasm] + ACP [cytoplasm] + CO2 [cytoplasm]
   Genes: SAMN02745208_02726

329. hexanoyl-[acyl-carrier protein]:malonyl-[acyl-carrier-protein] C-acyltransferase (decarboxylating)
   Hexanoyl-ACP [cytoplasm] + Malonyl-ACP [cytoplasm] + 25.7624 prot-A0A8B4BZY5 [unknownCompartment3] => 3-Oxooctanoyl-ACP [cytoplasm] + ACP [cytoplasm] + CO2 [cytoplasm]
   Genes: SAMN02745208_03068

330. hexanoyl-[acyl-carrier protein]:malonyl-[acyl-carrier-protein] C-acyltransferase (decarboxylating)
   Hexanoyl-ACP [cytoplasm] + Malonyl-ACP [cytoplasm] + 25.9303 prot-A0A8B4BXH0 [unknownCompartment3] => 3-Oxooctanoyl-ACP [cytoplasm] + ACP [cytoplasm] + CO2 [cytoplasm]
   Genes: SAMN02745208_02726

331. dodecanoyl-[acyl-carrier-protein]:malonyl-[acyl-carrier-protein] C-acyltransferase (decarboxylating)
   Dodecanoyl-ACP [cytoplasm] + Malonyl-ACP [cytoplasm] + 420.249 prot-A0A8B4BXH0 [unknownCompartment3] => 3-Oxotetradecanoyl-ACP [cytoplasm] + ACP [cytoplasm] + CO2 [cytoplasm]
   Genes: SAMN02745208_02726

332. butyryl-[acyl-carrier protein]:malonyl-[acyl-carrier-protein] C-acyltransferase (decarboxylating)
   Butyryl-ACP [cytoplasm] + Malonyl-ACP [cytoplasm] + 41.7529 prot-A0A8B4BZY5 [unknownCompartment3] => 3-Oxohexanoyl-ACP [cytoplasm] + ACP [cytoplasm] + CO2 [cytoplasm]
   Genes: SAMN02745208_03068

333. (3R)-3-Hydroxyhexanoyl-[acyl-carrier-protein]:NADP+ oxidoreductase (reversible)
   3-Oxohexanoyl-ACP [cytoplasm] + H+ [cytoplasm] + NADPH [cytoplasm] + 0.0210924 prot-A0A8B4BUJ7 [unknownCompartment3] => D-3-Hydroxyhexanoyl-ACP [cytoplasm] + NADP [cytoplasm]
   Genes: SAMN02745208_01890

334. (3R)-3-Hydroxyhexanoyl-[acyl-carrier-protein]:NADP+ oxidoreductase
   D-3-Hydroxyhexanoyl-ACP [cytoplasm] + NADP [cytoplasm] + 0.0210924 prot-A0A8B4BUJ7 [unknownCompartment3] => 3-Oxohexanoyl-ACP [cytoplasm] + H+ [cytoplasm] + NADPH [cytoplasm]
   Genes: SAMN02745208_01890

335. (3R)-3-Hydroxyhexanoyl-[acyl-carrier-protein]:NADP+ oxidoreductase (reversible)
   3-Oxohexanoyl-ACP [cytoplasm] + H+ [cytoplasm] + NADPH [cytoplasm] + 0.0206927 prot-A0A8B4BQ30 [unknownCompartment3] => D-3-Hydroxyhexanoyl-ACP [cytoplasm] + NADP [cytoplasm]
   Genes: SAMN02745208_00064

336. (3R)-3-Hydroxyhexanoyl-[acyl-carrier-protein]:NADP+ oxidoreductase
   D-3-Hydroxyhexanoyl-ACP [cytoplasm] + NADP [cytoplasm] + 0.0206927 prot-A0A8B4BQ30 [unknownCompartment3] => 3-Oxohexanoyl-ACP [cytoplasm] + H+ [cytoplasm] + NADPH [cytoplasm]
   Genes: SAMN02745208_00064

337. (3R)-3-Hydroxyhexanoyl-[acyl-carrier-protein]:NADP+ oxidoreductase (reversible)
   3-Oxohexanoyl-ACP [cytoplasm] + H+ [cytoplasm] + NADPH [cytoplasm] + 0.0218491 prot-A0A8B4BW44 [unknownCompartment3] => D-3-Hydroxyhexanoyl-ACP [cytoplasm] + NADP [cytoplasm]
   Genes: SAMN02745208_02251

338. (3R)-3-Hydroxyhexanoyl-[acyl-carrier-protein]:NADP+ oxidoreductase
   D-3-Hydroxyhexanoyl-ACP [cytoplasm] + NADP [cytoplasm] + 0.0218491 prot-A0A8B4BW44 [unknownCompartment3] => 3-Oxohexanoyl-ACP [cytoplasm] + H+ [cytoplasm] + NADPH [cytoplasm]
   Genes: SAMN02745208_02251

339. (3R)-3-Hydroxyhexanoyl-[acyl-carrier-protein]:NADP+ oxidoreductase (reversible)
   3-Oxohexanoyl-ACP [cytoplasm] + H+ [cytoplasm] + NADPH [cytoplasm] + 0.0221634 prot-A0A8B4C137 [unknownCompartment3] => D-3-Hydroxyhexanoyl-ACP [cytoplasm] + NADP [cytoplasm]
   Genes: SAMN02745208_02970

340. (3R)-3-Hydroxyhexanoyl-[acyl-carrier-protein]:NADP+ oxidoreductase
   D-3-Hydroxyhexanoyl-ACP [cytoplasm] + NADP [cytoplasm] + 0.0221634 prot-A0A8B4C137 [unknownCompartment3] => 3-Oxohexanoyl-ACP [cytoplasm] + H+ [cytoplasm] + NADPH [cytoplasm]
   Genes: SAMN02745208_02970

341. (3R)-3-Hydroxyhexanoyl-[acyl-carrier-protein]:NADP+ oxidoreductase (reversible)
   3-Oxohexanoyl-ACP [cytoplasm] + H+ [cytoplasm] + NADPH [cytoplasm] + 0.0226622 prot-A0A8B4BTS2 [unknownCompartment3] => D-3-Hydroxyhexanoyl-ACP [cytoplasm] + NADP [cytoplasm]
   Genes: SAMN02745208_00448

342. (3R)-3-Hydroxyhexanoyl-[acyl-carrier-protein]:NADP+ oxidoreductase
   D-3-Hydroxyhexanoyl-ACP [cytoplasm] + NADP [cytoplasm] + 0.0226622 prot-A0A8B4BTS2 [unknownCompartment3] => 3-Oxohexanoyl-ACP [cytoplasm] + H+ [cytoplasm] + NADPH [cytoplasm]
   Genes: SAMN02745208_00448

343. (3R)-3-Hydroxybutanoyl-[acyl-carrier-protein] hydro-lyase
   D-3-Hydroxyhexanoyl-ACP [cytoplasm] + 0.0897635 prot-A0A8B4BUY0 [unknownCompartment3] => H2O [cytoplasm] + trans-Hex-2-enoyl-ACP [cytoplasm]
   Genes: SAMN02745208_02022

344. butyryl-[acyl-carrier protein]:malonyl-[acyl-carrier-protein] C-acyltransferase (decarboxylating)
   Butyryl-ACP [cytoplasm] + Malonyl-ACP [cytoplasm] + 420.249 prot-A0A8B4BXH0 [unknownCompartment3] => 3-Oxohexanoyl-ACP [cytoplasm] + ACP [cytoplasm] + CO2 [cytoplasm]
   Genes: SAMN02745208_02726

345. Octanoyl-[acyl-carrier protein]:malonyl-[acyl-carrier-protein] C-acyltransferase (decarboxylating)
   Malonyl-ACP [cytoplasm] + Octanoyl-ACP [cytoplasm] + 420.249 prot-A0A8B4BXH0 [unknownCompartment3] => 3-Oxodecanoyl-ACP [cytoplasm] + ACP [cytoplasm] + CO2 [cytoplasm]
   Genes: SAMN02745208_02726

346. Decanoyl-[acyl-carrier protein]:malonyl-[acyl-carrier-protein] C-acyltransferase (decarboxylating)
   Decanoyl-ACP [cytoplasm] + Malonyl-ACP [cytoplasm] + 420.249 prot-A0A8B4BXH0 [unknownCompartment3] => 3-Oxododecanoyl-ACP [cytoplasm] + ACP [cytoplasm] + CO2 [cytoplasm]
   Genes: SAMN02745208_02726

347. Tetradecanoyl-[acyl-carrier protein]:malonyl-[acyl-carrier-protein] C-acyltransferase (decarboxylating)
   Malonyl-ACP [cytoplasm] + Tetradecanoyl-ACP [cytoplasm] + 420.249 prot-A0A8B4BXH0 [unknownCompartment3] => 3-Oxohexadecanoyl-ACP [cytoplasm] + ACP [cytoplasm] + CO2 [cytoplasm]
   Genes: SAMN02745208_02726

348. R0177
   Hexadecanoyl-ACP [cytoplasm] + Malonyl-ACP [cytoplasm] + 420.249 prot-A0A8B4BXH0 [unknownCompartment3] => 3-Oxostearoyl-ACP [cytoplasm] + ACP [cytoplasm] + CO2 [cytoplasm]
   Genes: SAMN02745208_02726

349. acetyl-CoA:malonyl-[acyl-carrier protein] C-acetyltransferase (decarboxylating)
   Acetyl-CoA [cytoplasm] + Malonyl-ACP [cytoplasm] + 2.1447 prot-A0A8B4BWV6 [unknownCompartment3] => Acetoacetyl-ACP [cytoplasm] + CO2 [cytoplasm] + CoA [cytoplasm]
   Genes: SAMN02745208_02725

350. (3R)-3-Hydroxybutanoyl-[acyl-carrier protein]:NADP+ oxidoreductase (reversible)
   Acetoacetyl-ACP [cytoplasm] + H+ [cytoplasm] + NADPH [cytoplasm] + 0.0210924 prot-A0A8B4BUJ7 [unknownCompartment3] => (3R)-3-Hydroxybutanoyl-ACP [cytoplasm] + NADP [cytoplasm]
   Genes: SAMN02745208_01890

351. (3R)-3-Hydroxybutanoyl-[acyl-carrier-protein] hydro-lyase
   (3R)-3-Hydroxybutanoyl-ACP [cytoplasm] + 0.0897635 prot-A0A8B4BUY0 [unknownCompartment3] => But-2-enoyl-ACP [cytoplasm] + H2O [cytoplasm]
   Genes: SAMN02745208_02022

352. butyryl-[acp]:NAD+ trans-2-oxidoreductase (reversible)
   But-2-enoyl-ACP [cytoplasm] + H+ [cytoplasm] + NADH [cytoplasm] + 0.0864272 prot-A0A8B4BSM3 [unknownCompartment3] => Butyryl-ACP [cytoplasm] + NAD [cytoplasm]
   Genes: SAMN02745208_00847

353. butyryl-[acp]:NAD+ trans-2-oxidoreductase
   Butyryl-ACP [cytoplasm] + NAD [cytoplasm] + 0.0864272 prot-A0A8B4BSM3 [unknownCompartment3] => But-2-enoyl-ACP [cytoplasm] + H+ [cytoplasm] + NADH [cytoplasm]
   Genes: SAMN02745208_00847

354. (3R)-3-Hydroxybutanoyl-[acyl-carrier protein]:NADP+ oxidoreductase
   (3R)-3-Hydroxybutanoyl-ACP [cytoplasm] + NADP [cytoplasm] + 0.0210924 prot-A0A8B4BUJ7 [unknownCompartment3] => Acetoacetyl-ACP [cytoplasm] + H+ [cytoplasm] + NADPH [cytoplasm]
   Genes: SAMN02745208_01890

355. (3R)-3-Hydroxybutanoyl-[acyl-carrier protein]:NADP+ oxidoreductase (reversible)
   Acetoacetyl-ACP [cytoplasm] + H+ [cytoplasm] + NADPH [cytoplasm] + 0.0206927 prot-A0A8B4BQ30 [unknownCompartment3] => (3R)-3-Hydroxybutanoyl-ACP [cytoplasm] + NADP [cytoplasm]
   Genes: SAMN02745208_00064

356. (3R)-3-Hydroxybutanoyl-[acyl-carrier protein]:NADP+ oxidoreductase
   (3R)-3-Hydroxybutanoyl-ACP [cytoplasm] + NADP [cytoplasm] + 0.0206927 prot-A0A8B4BQ30 [unknownCompartment3] => Acetoacetyl-ACP [cytoplasm] + H+ [cytoplasm] + NADPH [cytoplasm]
   Genes: SAMN02745208_00064

357. (3R)-3-Hydroxybutanoyl-[acyl-carrier protein]:NADP+ oxidoreductase (reversible)
   Acetoacetyl-ACP [cytoplasm] + H+ [cytoplasm] + NADPH [cytoplasm] + 0.0218491 prot-A0A8B4BW44 [unknownCompartment3] => (3R)-3-Hydroxybutanoyl-ACP [cytoplasm] + NADP [cytoplasm]
   Genes: SAMN02745208_02251

358. (3R)-3-Hydroxybutanoyl-[acyl-carrier protein]:NADP+ oxidoreductase
   (3R)-3-Hydroxybutanoyl-ACP [cytoplasm] + NADP [cytoplasm] + 0.0218491 prot-A0A8B4BW44 [unknownCompartment3] => Acetoacetyl-ACP [cytoplasm] + H+ [cytoplasm] + NADPH [cytoplasm]
   Genes: SAMN02745208_02251

359. (3R)-3-Hydroxybutanoyl-[acyl-carrier protein]:NADP+ oxidoreductase (reversible)
   Acetoacetyl-ACP [cytoplasm] + H+ [cytoplasm] + NADPH [cytoplasm] + 0.0221634 prot-A0A8B4C137 [unknownCompartment3] => (3R)-3-Hydroxybutanoyl-ACP [cytoplasm] + NADP [cytoplasm]
   Genes: SAMN02745208_02970

360. (3R)-3-Hydroxybutanoyl-[acyl-carrier protein]:NADP+ oxidoreductase
   (3R)-3-Hydroxybutanoyl-ACP [cytoplasm] + NADP [cytoplasm] + 0.0221634 prot-A0A8B4C137 [unknownCompartment3] => Acetoacetyl-ACP [cytoplasm] + H+ [cytoplasm] + NADPH [cytoplasm]
   Genes: SAMN02745208_02970

361. (3R)-3-Hydroxybutanoyl-[acyl-carrier protein]:NADP+ oxidoreductase (reversible)
   Acetoacetyl-ACP [cytoplasm] + H+ [cytoplasm] + NADPH [cytoplasm] + 0.0226622 prot-A0A8B4BTS2 [unknownCompartment3] => (3R)-3-Hydroxybutanoyl-ACP [cytoplasm] + NADP [cytoplasm]
   Genes: SAMN02745208_00448

362. (3R)-3-Hydroxybutanoyl-[acyl-carrier protein]:NADP+ oxidoreductase
   (3R)-3-Hydroxybutanoyl-ACP [cytoplasm] + NADP [cytoplasm] + 0.0226622 prot-A0A8B4BTS2 [unknownCompartment3] => Acetoacetyl-ACP [cytoplasm] + H+ [cytoplasm] + NADPH [cytoplasm]
   Genes: SAMN02745208_00448

363. malonyl-[acyl-carrier protein]-methyl-ester:malonyl-[acyl-carrier protein]  C-acyltransferase
   Malonyl-ACP [cytoplasm] + Malonyl-ACP-methyl-ester [cytoplasm] + 417.529 prot-A0A8B4BZY5 [unknownCompartment3] => 3-Ketoglutaryl-ACP-methyl-ester [cytoplasm] + ACP [cytoplasm] + CO2 [cytoplasm]
   Genes: SAMN02745208_03068

364. 3-hydroxyglutaryl-[acp]-methyl-ester:NADP+ oxidoreductase
   3-Ketoglutaryl-ACP-methyl-ester [cytoplasm] + H+ [cytoplasm] + NADPH [cytoplasm] + 0.0210924 prot-A0A8B4BUJ7 [unknownCompartment3] => 3-Hydroxyglutaryl-ACP-methyl-ester [cytoplasm] + NADP [cytoplasm]
   Genes: SAMN02745208_01890

365. 3-hydroxyglutaryl-[acp]-methyl-ester:NADP+ oxidoreductase  (reversible)
   3-Hydroxyglutaryl-ACP-methyl-ester [cytoplasm] + NADP [cytoplasm] + 0.0210924 prot-A0A8B4BUJ7 [unknownCompartment3] => 3-Ketoglutaryl-ACP-methyl-ester [cytoplasm] + H+ [cytoplasm] + NADPH [cytoplasm]
   Genes: SAMN02745208_01890

366. 3-hydroxyglutaryl-[acp]-methyl-ester:NADP+ oxidoreductase
   3-Ketoglutaryl-ACP-methyl-ester [cytoplasm] + H+ [cytoplasm] + NADPH [cytoplasm] + 0.0206927 prot-A0A8B4BQ30 [unknownCompartment3] => 3-Hydroxyglutaryl-ACP-methyl-ester [cytoplasm] + NADP [cytoplasm]
   Genes: SAMN02745208_00064

367. 3-hydroxyglutaryl-[acp]-methyl-ester:NADP+ oxidoreductase  (reversible)
   3-Hydroxyglutaryl-ACP-methyl-ester [cytoplasm] + NADP [cytoplasm] + 0.0206927 prot-A0A8B4BQ30 [unknownCompartment3] => 3-Ketoglutaryl-ACP-methyl-ester [cytoplasm] + H+ [cytoplasm] + NADPH [cytoplasm]
   Genes: SAMN02745208_00064

368. 3-hydroxyglutaryl-[acp]-methyl-ester:NADP+ oxidoreductase
   3-Ketoglutaryl-ACP-methyl-ester [cytoplasm] + H+ [cytoplasm] + NADPH [cytoplasm] + 0.0218491 prot-A0A8B4BW44 [unknownCompartment3] => 3-Hydroxyglutaryl-ACP-methyl-ester [cytoplasm] + NADP [cytoplasm]
   Genes: SAMN02745208_02251

369. 3-hydroxyglutaryl-[acp]-methyl-ester:NADP+ oxidoreductase  (reversible)
   3-Hydroxyglutaryl-ACP-methyl-ester [cytoplasm] + NADP [cytoplasm] + 0.0218491 prot-A0A8B4BW44 [unknownCompartment3] => 3-Ketoglutaryl-ACP-methyl-ester [cytoplasm] + H+ [cytoplasm] + NADPH [cytoplasm]
   Genes: SAMN02745208_02251

370. 3-hydroxyglutaryl-[acp]-methyl-ester:NADP+ oxidoreductase
   3-Ketoglutaryl-ACP-methyl-ester [cytoplasm] + H+ [cytoplasm] + NADPH [cytoplasm] + 0.0221634 prot-A0A8B4C137 [unknownCompartment3] => 3-Hydroxyglutaryl-ACP-methyl-ester [cytoplasm] + NADP [cytoplasm]
   Genes: SAMN02745208_02970

371. 3-hydroxyglutaryl-[acp]-methyl-ester:NADP+ oxidoreductase  (reversible)
   3-Hydroxyglutaryl-ACP-methyl-ester [cytoplasm] + NADP [cytoplasm] + 0.0221634 prot-A0A8B4C137 [unknownCompartment3] => 3-Ketoglutaryl-ACP-methyl-ester [cytoplasm] + H+ [cytoplasm] + NADPH [cytoplasm]
   Genes: SAMN02745208_02970

372. 3-hydroxyglutaryl-[acp]-methyl-ester:NADP+ oxidoreductase
   3-Ketoglutaryl-ACP-methyl-ester [cytoplasm] + H+ [cytoplasm] + NADPH [cytoplasm] + 0.0226622 prot-A0A8B4BTS2 [unknownCompartment3] => 3-Hydroxyglutaryl-ACP-methyl-ester [cytoplasm] + NADP [cytoplasm]
   Genes: SAMN02745208_00448

373. 3-hydroxyglutaryl-[acp]-methyl-ester:NADP+ oxidoreductase  (reversible)
   3-Hydroxyglutaryl-ACP-methyl-ester [cytoplasm] + NADP [cytoplasm] + 0.0226622 prot-A0A8B4BTS2 [unknownCompartment3] => 3-Ketoglutaryl-ACP-methyl-ester [cytoplasm] + H+ [cytoplasm] + NADPH [cytoplasm]
   Genes: SAMN02745208_00448

374. 3-hydroxyglutaryl-[acp]-methyl-ester hydro-lyase
   3-Hydroxyglutaryl-ACP-methyl-ester [cytoplasm] + 0.0897635 prot-A0A8B4BUY0 [unknownCompartment3] => Enoylglutaryl-ACP-methyl-ester [cytoplasm] + H2O [cytoplasm]
   Genes: SAMN02745208_02022

375. 3-hydroxyglutaryl-[acp]-methyl-ester hydro-lyase (reversible)
   Enoylglutaryl-ACP-methyl-ester [cytoplasm] + H2O [cytoplasm] + 0.0897635 prot-A0A8B4BUY0 [unknownCompartment3] => 3-Hydroxyglutaryl-ACP-methyl-ester [cytoplasm]
   Genes: SAMN02745208_02022

376. glutaryl-[acp]-methyl-ester:NADP+ oxidoreductase
   Enoylglutaryl-ACP-methyl-ester [cytoplasm] + H+ [cytoplasm] + NADPH [cytoplasm] + 0.0604924 prot-A0A8B4BSM3 [unknownCompartment3] => Glutaryl-ACP-methyl-ester [cytoplasm] + NADP [cytoplasm]
   Genes: SAMN02745208_00847

377. glutaryl-[acp]-methyl-ester:NADP+ oxidoreductase (reversible)
   Glutaryl-ACP-methyl-ester [cytoplasm] + NADP [cytoplasm] + 0.0604924 prot-A0A8B4BSM3 [unknownCompartment3] => Enoylglutaryl-ACP-methyl-ester [cytoplasm] + H+ [cytoplasm] + NADPH [cytoplasm]
   Genes: SAMN02745208_00847

378. glutaryl-[acp]-methyl-ester:malonyl-[acyl-carrier protein] C-acyltransferase (decarboxylating)
   Glutaryl-ACP-methyl-ester [cytoplasm] + Malonyl-ACP [cytoplasm] + 417.529 prot-A0A8B4BZY5 [unknownCompartment3] => 3-Ketopimeloyl-ACP-methyl-ester [cytoplasm] + ACP [cytoplasm] + CO2 [cytoplasm]
   Genes: SAMN02745208_03068

379. 3-hydroxypimeloyl-[acp]-methyl-ester:NADP+ oxidoreductase
   3-Ketopimeloyl-ACP-methyl-ester [cytoplasm] + H+ [cytoplasm] + NADPH [cytoplasm] + 0.0210924 prot-A0A8B4BUJ7 [unknownCompartment3] => 3-Hydroxypimeloyl-ACP-methyl-ester [cytoplasm] + NADP [cytoplasm]
   Genes: SAMN02745208_01890

380. 3-hydroxypimeloyl-[acp]-methyl-ester:NADP+ oxidoreductase  (reversible)
   3-Hydroxypimeloyl-ACP-methyl-ester [cytoplasm] + NADP [cytoplasm] + 0.0210924 prot-A0A8B4BUJ7 [unknownCompartment3] => 3-Ketopimeloyl-ACP-methyl-ester [cytoplasm] + H+ [cytoplasm] + NADPH [cytoplasm]
   Genes: SAMN02745208_01890

381. 3-hydroxypimeloyl-[acp]-methyl-ester:NADP+ oxidoreductase
   3-Ketopimeloyl-ACP-methyl-ester [cytoplasm] + H+ [cytoplasm] + NADPH [cytoplasm] + 0.0206927 prot-A0A8B4BQ30 [unknownCompartment3] => 3-Hydroxypimeloyl-ACP-methyl-ester [cytoplasm] + NADP [cytoplasm]
   Genes: SAMN02745208_00064

382. 3-hydroxypimeloyl-[acp]-methyl-ester:NADP+ oxidoreductase  (reversible)
   3-Hydroxypimeloyl-ACP-methyl-ester [cytoplasm] + NADP [cytoplasm] + 0.0206927 prot-A0A8B4BQ30 [unknownCompartment3] => 3-Ketopimeloyl-ACP-methyl-ester [cytoplasm] + H+ [cytoplasm] + NADPH [cytoplasm]
   Genes: SAMN02745208_00064

383. 3-hydroxypimeloyl-[acp]-methyl-ester:NADP+ oxidoreductase
   3-Ketopimeloyl-ACP-methyl-ester [cytoplasm] + H+ [cytoplasm] + NADPH [cytoplasm] + 0.0218491 prot-A0A8B4BW44 [unknownCompartment3] => 3-Hydroxypimeloyl-ACP-methyl-ester [cytoplasm] + NADP [cytoplasm]
   Genes: SAMN02745208_02251

384. 3-hydroxypimeloyl-[acp]-methyl-ester:NADP+ oxidoreductase  (reversible)
   3-Hydroxypimeloyl-ACP-methyl-ester [cytoplasm] + NADP [cytoplasm] + 0.0218491 prot-A0A8B4BW44 [unknownCompartment3] => 3-Ketopimeloyl-ACP-methyl-ester [cytoplasm] + H+ [cytoplasm] + NADPH [cytoplasm]
   Genes: SAMN02745208_02251

385. 3-hydroxypimeloyl-[acp]-methyl-ester:NADP+ oxidoreductase
   3-Ketopimeloyl-ACP-methyl-ester [cytoplasm] + H+ [cytoplasm] + NADPH [cytoplasm] + 0.0221634 prot-A0A8B4C137 [unknownCompartment3] => 3-Hydroxypimeloyl-ACP-methyl-ester [cytoplasm] + NADP [cytoplasm]
   Genes: SAMN02745208_02970

386. 3-hydroxypimeloyl-[acp]-methyl-ester:NADP+ oxidoreductase  (reversible)
   3-Hydroxypimeloyl-ACP-methyl-ester [cytoplasm] + NADP [cytoplasm] + 0.0221634 prot-A0A8B4C137 [unknownCompartment3] => 3-Ketopimeloyl-ACP-methyl-ester [cytoplasm] + H+ [cytoplasm] + NADPH [cytoplasm]
   Genes: SAMN02745208_02970

387. 3-hydroxypimeloyl-[acp]-methyl-ester:NADP+ oxidoreductase
   3-Ketopimeloyl-ACP-methyl-ester [cytoplasm] + H+ [cytoplasm] + NADPH [cytoplasm] + 0.0226622 prot-A0A8B4BTS2 [unknownCompartment3] => 3-Hydroxypimeloyl-ACP-methyl-ester [cytoplasm] + NADP [cytoplasm]
   Genes: SAMN02745208_00448

388. 3-hydroxypimeloyl-[acp]-methyl-ester:NADP+ oxidoreductase  (reversible)
   3-Hydroxypimeloyl-ACP-methyl-ester [cytoplasm] + NADP [cytoplasm] + 0.0226622 prot-A0A8B4BTS2 [unknownCompartment3] => 3-Ketopimeloyl-ACP-methyl-ester [cytoplasm] + H+ [cytoplasm] + NADPH [cytoplasm]
   Genes: SAMN02745208_00448

389. 3-hydroxypimeloyl-[acp]-methyl-ester hydro-lyase
   3-Hydroxypimeloyl-ACP-methyl-ester [cytoplasm] + 0.0897635 prot-A0A8B4BUY0 [unknownCompartment3] => Enoylpimeloyl-ACP-methyl-ester [cytoplasm] + H2O [cytoplasm]
   Genes: SAMN02745208_02022

390. 3-hydroxypimeloyl-[acp]-methyl-ester hydro-lyase  (reversible)
   Enoylpimeloyl-ACP-methyl-ester [cytoplasm] + H2O [cytoplasm] + 0.0897635 prot-A0A8B4BUY0 [unknownCompartment3] => 3-Hydroxypimeloyl-ACP-methyl-ester [cytoplasm]
   Genes: SAMN02745208_02022

391. pimelyl-[acyl-carrier protein]-methyl-ester:NADP+ oxidoreductase
   Enoylpimeloyl-ACP-methyl-ester [cytoplasm] + H+ [cytoplasm] + NADPH [cytoplasm] + 0.0604924 prot-A0A8B4BSM3 [unknownCompartment3] => NADP [cytoplasm] + Pimeloyl-ACP-methyl-ester [cytoplasm]
   Genes: SAMN02745208_00847

392. pimelyl-[acyl-carrier protein]-methyl-ester:NADP+ oxidoreductase (reversible)
   NADP [cytoplasm] + Pimeloyl-ACP-methyl-ester [cytoplasm] + 0.0604924 prot-A0A8B4BSM3 [unknownCompartment3] => Enoylpimeloyl-ACP-methyl-ester [cytoplasm] + H+ [cytoplasm] + NADPH [cytoplasm]
   Genes: SAMN02745208_00847

393. glutaryl-[acp]-methyl-ester:malonyl-[acyl-carrier protein] C-acyltransferase (decarboxylating)
   Glutaryl-ACP-methyl-ester [cytoplasm] + Malonyl-ACP [cytoplasm] + 420.249 prot-A0A8B4BXH0 [unknownCompartment3] => 3-Ketopimeloyl-ACP-methyl-ester [cytoplasm] + ACP [cytoplasm] + CO2 [cytoplasm]
   Genes: SAMN02745208_02726

394. malonyl-[acyl-carrier protein]-methyl-ester:malonyl-[acyl-carrier protein]  C-acyltransferase
   Malonyl-ACP [cytoplasm] + Malonyl-ACP-methyl-ester [cytoplasm] + 420.249 prot-A0A8B4BXH0 [unknownCompartment3] => 3-Ketoglutaryl-ACP-methyl-ester [cytoplasm] + ACP [cytoplasm] + CO2 [cytoplasm]
   Genes: SAMN02745208_02726

395. carboxybiotin-carboxyl-carrier-protein:acetyl-CoA carboxytransferase (reversible)
   Biotin-carboxyl-carrier-protein [cytoplasm] + Malonyl-CoA [cytoplasm] + 0.331364 prot-A0A8B4BQA5 [unknownCompartment3] + 0.29586 prot-A0A8B4BT01 [unknownCompartment3] => Acetyl-CoA [cytoplasm] + Carboxybiotin-carboxyl-carrier-protein [cytoplasm] + H+ [cytoplasm]
   Genes: SAMN02745208_00149 and SAMN02745208_00150

396. Octanoyl-CoA:acetyl-CoA C-acyltransferase
   Acetyl-CoA [cytoplasm] + Octanoyl-CoA [cytoplasm] + 8.17619 prot-A0A8B4BYB3 [unknownCompartment3] => 3-Oxodecanoyl-CoA [cytoplasm] + CoA [cytoplasm]
   Genes: SAMN02745208_01978